cys_ana (SBRG/MetPath): Murein Recycling
Organism: Escherichia coli str. K-12 substr. MG1655
38 reactions and 29 genes.

- D-Alanyl-D-alanine + H2O -> 2 D-Alanine in the cytosol. D-alanine-D-alanine dipeptidase (EC 3.4.13.22), encoded by ddpX [b1488].
- H2O + Two disacharide linked murein units, tripeptide crosslinked tetrapeptide (A2pm->D-ala) (middle of chain) -> Two linked disacharide tetrapeptide and tripeptide murein units (uncrosslinked, middle of chain) in the periplasm. Murein D,D-endopeptidase (murein3px4p) (periplasm), encoded by dacB [b3182] or mepA [b2328] or pbpG [b2134].
- Two linked disacharide tetrapeptide and tripeptide murein units (uncrosslinked, middle of chain) -> N-Acetyl-D-glucosamine(anhydrous)N-Acetylmuramyl-tripeptide + N-Acetyl-D-glucosamine(anhydrous)N-Acetylmuramyl-tetrapeptide in the periplasm. Murein lytic transglycosylase (murein4p3p) (periplasm), encoded by emtA [b1193] or mltF [b2558] or mltC [b2963] or slt [b4392] or mltA [b2813] or mltB [b2701].
- N-Acetyl-D-glucosamine(anhydrous)N-Acetylmuramyl-tripeptide + H2O -> L-alanine-D-glutamate-meso-2,6-diaminoheptanedioate + N-Acetyl-D-glucosamine(anhydrous)N-Acetylmuramic acid in the periplasm. N-Acetyl-D-glucosamine(anhydrous)N-Acetylmuramyl-tripeptide amidase (periplasm), encoded by amiA [b2435] or amiC [b2817] or amiB [b4169].
- ATP [cytosol] + H2O [cytosol] + L-alanine-D-glutamate-meso-2,6-diaminoheptanedioate [periplasm] -> L-alanine-D-glutamate-meso-2,6-diaminoheptanedioate [cytosol] + ADP [cytosol] + H+ [cytosol] + Phosphate [cytosol]. Tripeptide (LalaDgluMdap) transport via ABC system (periplasm), encoded by mppA [b1329] and oppB [b1244] and oppC [b1245] and oppD [b1246] and oppF [b1247].
- L-alanine-D-glutamate-meso-2,6-diaminoheptanedioate + H2O -> Meso-2,6-Diaminoheptanedioate + L-alanine-D-glutamate in the cytosol. L-alanyl-gamma-D-glutamyl-meso-diaminopimelate hydrolase, encoded by mpaA [b1326].
- L-alanine-D-glutamate <-> L-alanine-L-glutamate in the cytosol. L-alanyl-gamma-glutamate epimerase (EC 5.1.1.20), encoded by ycjG [b1325].
- L-alanine-L-glutamate + H2O -> L-Alanine + L-Glutamate in the cytosol. L-alanyl-gamma-L-glutamate peptidase (EC 3.4.13.18), encoded by pepD [b0237].
- L-alanine-D-glutamate-meso-2,6-diaminoheptanedioate + ATP + UDP-N-acetylmuramate -> ADP + H+ + Phosphate + UDP-N-acetylmuramoyl-L-alanyl-D-gamma-glutamyl-meso-2,6-diaminopimelate in the cytosol. UDP-N-acetylmuramate:L-alanyl-gamma-D-glutamyl-meso-diaminopimelate ligase, encoded by mpl [b4233].
- N-Acetyl-D-glucosamine(anhydrous)N-Acetylmuramic acid [periplasm] + H+ [periplasm] -> N-Acetyl-D-glucosamine(anhydrous)N-Acetylmuramic acid [cytosol] + H+ [cytosol]. GlcNAc-anhMurNAc transport in via proton symport (periplasm), encoded by ampG [b0433].
- N-Acetyl-D-glucosamine(anhydrous)N-Acetylmuramic acid + H2O -> N-Acetyl-D-glucosamine + 1,6-anhydrous-N-Acetylmuramate in the cytosol. N-Acetyl-D-glucosamine(anhydrous)N-Acetylmuramyl beta -1,4-N-acetylglucosaminidase, encoded by nagZ [b1107].
- N-Acetyl-D-glucosamine + ATP -> N-Acetyl-D-glucosamine 6-phosphate + ADP + H+ in the cytosol. N-acetylglucosamine kinase (EC 2.7.1.59), encoded by nagK [b1119].
- 1,6-anhydrous-N-Acetylmuramate + ATP + H2O -> N-acetylmuramate 6-phosphate + ADP + H+ in the cytosol. 1,6-anhydrous-N-Acetylmuramate kinase, encoded by anmK [b1640].
- N-Acetyl-D-glucosamine(anhydrous)N-Acetylmuramyl-tripeptide [periplasm] + H+ [periplasm] -> N-Acetyl-D-glucosamine(anhydrous)N-Acetylmuramyl-tripeptide [cytosol] + H+ [cytosol]. GlcNAc-anhMurNAc tripeptide transport in via proton symport (periplasm), encoded by ampG [b0433].
- N-Acetyl-D-glucosamine(anhydrous)N-Acetylmuramyl-tripeptide + H2O -> L-alanine-D-glutamate-meso-2,6-diaminoheptanedioate + N-Acetyl-D-glucosamine(anhydrous)N-Acetylmuramic acid in the cytosol. N-Acetyl-D-glucosamine(anhydrous)N-Acetylmuramyl-tripeptide amidase, encoded by ampD [b0110].
- N-Acetyl-D-glucosamine(anhydrous)N-Acetylmuramyl-tripeptide + H2O -> N-Acetyl-D-glucosamine + 1,6-anhydrous-N-Acetylmuramyl-tripeptide in the cytosol. N-Acetyl-D-glucosamine(anhydrous)N-Acetylmuramyl-tripeptide beta -1,4-N-acetylglucosaminidase, encoded by nagZ [b1107].
- 1,6-anhydrous-N-Acetylmuramyl-tripeptide + H2O -> L-alanine-D-glutamate-meso-2,6-diaminoheptanedioate + 1,6-anhydrous-N-Acetylmuramate in the cytosol. Anhydrous-N-Acetylmuramyl-tripeptide amidase, encoded by ampD [b0110].
- N-Acetyl-D-glucosamine(anhydrous)N-Acetylmuramyl-tetrapeptide + H2O -> L-alanine-D-glutamate-meso-2,6-diaminoheptanedioate-D-alanine + N-Acetyl-D-glucosamine(anhydrous)N-Acetylmuramic acid in the periplasm. N-Acetyl-D-glucosamine(anhydrous)N-Acetylmuramyl-tetrapeptide amidase (periplasm), encoded by amiA [b2435] or amiC [b2817] or amiB [b4169].
- L-alanine-D-glutamate-meso-2,6-diaminoheptanedioate-D-alanine + H2O -> L-alanine-D-glutamate-meso-2,6-diaminoheptanedioate + D-Alanine in the periplasm. Tetrapeptide L,D-carboxypeptidase (periplasm), no gene assigned.
- ATP [cytosol] + H2O [cytosol] + L-alanine-D-glutamate-meso-2,6-diaminoheptanedioate-D-alanine [periplasm] -> L-alanine-D-glutamate-meso-2,6-diaminoheptanedioate-D-alanine [cytosol] + ADP [cytosol] + H+ [cytosol] + Phosphate [cytosol]. Tetrapeptide (LalaDgluMdapDala) transport via ABC system (periplasm), encoded by oppA [b1243] and oppB [b1244] and oppC [b1245] and oppD [b1246] and oppF [b1247].
- L-alanine-D-glutamate-meso-2,6-diaminoheptanedioate-D-alanine + H2O -> L-alanine-D-glutamate-meso-2,6-diaminoheptanedioate + D-Alanine in the cytosol. Tetrapeptide L,D-carboxypeptidase, encoded by ldcA [b1192].
- L-alanine-D-glutamate-meso-2,6-diaminoheptanedioate-D-alanine + ATP + UDP-N-acetylmuramate -> ADP + H+ + Phosphate + UDP-N-acetylmuramoyl-L-alanyl-D-gamma-glutamyl-meso-2,6-diaminopimelate-D-alanine in the cytosol. UDP-N-acetylmuramate:L-alanyl-gamma-D-glutamyl-meso-diaminopimelate-D-alanine ligase, encoded by mpl [b4233].
- H2O + UDP-N-acetylmuramoyl-L-alanyl-D-gamma-glutamyl-meso-2,6-diaminopimelate-D-alanine -> D-Alanine + UDP-N-acetylmuramoyl-L-alanyl-D-gamma-glutamyl-meso-2,6-diaminopimelate in the cytosol. UDP-N-acetylmuramoyl-L-alanyl-D-gamma-glutamyl-meso-2,6-diaminopimelate-D-alanine L,D-carboxypeptidase, encoded by ldcA [b1192].
- N-Acetyl-D-glucosamine(anhydrous)N-Acetylmuramyl-tetrapeptide + H2O -> D-Alanine + N-Acetyl-D-glucosamine(anhydrous)N-Acetylmuramyl-tripeptide in the periplasm. N-Acetyl-D-glucosamine(anhydrous)N-Acetylmuramyl-tetrapeptide L,D-carboxypeptidase (periplasmic), no gene assigned.
- N-Acetyl-D-glucosamine(anhydrous)N-Acetylmuramyl-tetrapeptide [periplasm] + H+ [periplasm] -> N-Acetyl-D-glucosamine(anhydrous)N-Acetylmuramyl-tetrapeptide [cytosol] + H+ [cytosol]. GlcNAc-anhMurNAc tetrapeptide transport in via proton symport (periplasm), encoded by ampG [b0433].
- N-Acetyl-D-glucosamine(anhydrous)N-Acetylmuramyl-tetrapeptide + H2O -> L-alanine-D-glutamate-meso-2,6-diaminoheptanedioate-D-alanine + N-Acetyl-D-glucosamine(anhydrous)N-Acetylmuramic acid in the cytosol. N-Acetyl-D-glucosamine(anhydrous)N-Acetylmuramyl-tetrapeptide amidase, encoded by ampD [b0110].
- N-Acetyl-D-glucosamine(anhydrous)N-Acetylmuramyl-tetrapeptide + H2O -> D-Alanine + N-Acetyl-D-glucosamine(anhydrous)N-Acetylmuramyl-tripeptide in the cytosol. N-Acetyl-D-glucosamine(anhydrous)N-Acetylmuramyl-tetrapeptide L,D-carboxypeptidase, encoded by ldcA [b1192].
- N-Acetyl-D-glucosamine(anhydrous)N-Acetylmuramyl-tetrapeptide + H2O -> N-Acetyl-D-glucosamine + 1,6-anhydrous-N-Acetylmuramyl-tetrapeptide in the cytosol. N-Acetyl-D-glucosamine(anhydrous)N-Acetylmuramyl-tetrapeptide beta -1,4-N-acetylglucosaminidase, encoded by nagZ [b1107].
- 1,6-anhydrous-N-Acetylmuramyl-tetrapeptide + H2O -> L-alanine-D-glutamate-meso-2,6-diaminoheptanedioate-D-alanine + 1,6-anhydrous-N-Acetylmuramate in the cytosol. Anhydrous-N-Acetylmuramyl-tetrapeptide amidase, encoded by ampD [b0110].
- 1,6-anhydrous-N-Acetylmuramyl-tetrapeptide + H2O -> D-Alanine + 1,6-anhydrous-N-Acetylmuramyl-tripeptide in the cytosol. Anhydrous-N-Acetylmuramyl-tetrapeptide L,D-carboxypeptidase, encoded by ldcA [b1192].
- H2O + Two disacharide linked murein units, pentapeptide crosslinked tetrapeptide (A2pm->D-ala) (middle of chain) -> Two linked disacharide pentapeptide and tetrapeptide murein units (uncrosslinked, middle of chain) in the periplasm. Murein D,D-endopeptidase (murein5px4p) (periplasm), encoded by dacB [b3182] or mepA [b2328] or pbpG [b2134].
- H2O + Three disacharide linked murein units (tetrapeptide crosslinked tetrapeptide (A2pm->D-ala) & tetrapeptide corsslinked tetrapeptide (A2pm->D-ala)) (middle of chain) -> Three disacharide linked murein units (tetrapeptide crosslinked tetrapeptide (A2pm->D-ala), one uncrosslinked tetrapaptide) (middle of chain) in the periplasm. Murein D,D-endopeptidase (murein4px4px4p) (periplasm), encoded by dacB [b3182] or mepA [b2328] or pbpG [b2134].
- Three disacharide linked murein units (tetrapeptide crosslinked tetrapeptide (A2pm->D-ala), one uncrosslinked tetrapaptide) (middle of chain) -> N-Acetyl-D-glucosamine(anhydrous)N-Acetylmuramyl-tetrapeptide + Two disacharide linked murein units, tetrapeptide corsslinked tetrapeptide (A2pm->D-ala) (middle of chain) in the periplasm. Murein lytic transglycosylase (murein4px4p4p) (periplasm), encoded by mltB [b2701] or emtA [b1193] or mltC [b2963] or mltF [b2558] or slt [b4392] or mltA [b2813].
- H2O + Two disacharide linked murein units, tetrapeptide corsslinked tetrapeptide (A2pm->D-ala) (middle of chain) -> Two linked disacharide tetrapeptide murein units (uncrosslinked, middle of chain) in the periplasm. Murein D,D-endopeptidase (murein4px4p) (periplasm), encoded by dacB [b3182] or mepA [b2328] or pbpG [b2134].
- Two linked disacharide tetrapeptide murein units (uncrosslinked, middle of chain) -> 2 N-Acetyl-D-glucosamine(anhydrous)N-Acetylmuramyl-tetrapeptide in the periplasm. Murein lytic transglycosylase (murein4p4p) (periplasm), encoded by mltF [b2558] or mltC [b2963] or slt [b4392] or mltA [b2813] or mltB [b2701] or emtA [b1193].
- H2O + Two disacharide linked murein units, tripeptide crosslinked tripeptide (A2pm->A2pm) (middle of chain) -> Two linked disacharide tripeptide murein units (uncrosslinked, middle of chain) in the periplasm. Murein L,D-endopeptidase (murein3px3p) (periplasm), no gene assigned.
- Two linked disacharide tripeptide murein units (uncrosslinked, middle of chain) -> 2 N-Acetyl-D-glucosamine(anhydrous)N-Acetylmuramyl-tripeptide in the periplasm. Murein lytic transglycosylase (murein3p3p) (periplasm), encoded by emtA [b1193] or mltC [b2963] or mltF [b2558] or slt [b4392] or mltA [b2813] or mltB [b2701].
- H2O + Two disacharide linked murein units, pentapeptide corsslinked tripeptide (A2pm->A2pm) (middle of chain) -> Two linked disacharide pentapeptide and tripeptide murein units (uncrosslinked, middle of chain) in the periplasm. Murein L,D-endopeptidase (murein5px3p) (periplasm), no gene assigned.

Genes: mppA, oppB, oppC, oppD, oppF, ldcA, oppA, nagK, ampD, amiA, amiC, amiB, nagZ, ampG, ddpX, ycjG, anmK, mpaA, pepD, dacB, mepA, pbpG, mltF, mltC, slt, mltA, mltB, emtA, mpl